Atrazine degradation in Furfurilactobacillus rossiae DSM 15814
Subsystem of Lactobacillus rossiae DSM 15814 (Tjmoutinho/Lactobacillus), a genome-scale metabolic model of Furfurilactobacillus rossiae DSM 15814. It holds 4 reactions and 3 genes.
The model file names no subsystems; reactions are grouped by the subsystem or pathway that their identifiers have in BiGG, VMH, KEGG or MetaCyc, so a group may be only a fragment of its pathway.

reaction | equation | compartment | EC | gene rule | PMID
rxn04779 | H2O + H+ + Cyromazine <=> NH3 + N-Cyclopropylammeline | cytosol | 3.5.4.- | 1114972_._3_._peg_._599 | -
rxn04780 | H2O + H+ + N-Cyclopropylammeline <=> NH3 + N-Cyclopropylammelide | cytosol | 3.5.4.- | 1114972_._3_._peg_._599 | -
rxn04781 | H2O + H+ + N-Cyclopropylammelide <=> Cyanuric acid + Cyclopropylamine | cytosol | 3.5.4.- | 1114972_._3_._peg_._599 | -
biuret amidohydrolase | H2O + Biuret <=> NH3 + Allophanate | cytosol | 3.5.1.84 | 1114972_._3_._peg_._2167 or 1114972_._3_._peg_._614 | -